KBase model GCF_000276685.1: Citrate cycle (TCA cycle)
Organism: Taylorella equigenitalis ATCC 35865
11 reactions and 9 genes.
The model file names no subsystems; reactions are grouped by the subsystem or pathway that their identifiers have in BiGG, VMH, KEGG or MetaCyc, so a group may be only a fragment of its pathway.

- NAD + L-Malate <=> NADH + Oxaloacetate + H+ in the cytosol. (S)-malate:NAD+ oxidoreductase (EC 1.1.1.299, 1.1.1.37), encoded by KUI_RS04865.
- H2O + Acetyl-CoA + Oxaloacetate => CoA + H+ + Citrate in the cytosol. acetyl-CoA:oxaloacetate C-acetyltransferase (thioester-hydrolysing) (EC 2.3.3.1, 2.3.3.16, 2.3.3.3), encoded by KUI_RS04835.
- Citrate <=> H2O + cis-Aconitate in the cytosol. citrate hydro-lyase (cis-aconitate-forming) (EC 4.2.1.3, 4.2.1.4), encoded by KUI_RS03040.
- Isocitrate <=> H2O + cis-Aconitate in the cytosol. isocitrate hydro-lyase (cis-aconitate-forming) (EC 4.2.1.3), encoded by KUI_RS03040.
- ATP + CoA + Succinate <=> ADP + Phosphate + Succinyl-CoA in the cytosol. Succinate:CoA ligase (ADP-forming) (EC 6.2.1.5), encoded by KUI_RS04640 and KUI_RS04645.
- Succinyl-CoA + Dihydrolipoamide <=> CoA + S-Succinyldihydrolipoamide in the cytosol. succinyl-CoA:enzyme N6-(dihydrolipoyl)lysine S-succinyltransferase (EC 2.3.1.61), encoded by KUI_RS03490.
- Lipoamide + 3-Carboxy-1-hydroxypropyl-ThPP <=> TPP + S-Succinyldihydrolipoamide in the cytosol. 3-Carboxy-1-hydroxypropyl-ThPP:lipoamde (EC 1.2.4.2), encoded by KUI_RS03485.
- 2-Oxoglutarate + TPP + H+ => CO2 + 3-Carboxy-1-hydroxypropyl-ThPP in the cytosol. 2-Oxoglutarate:Thiamin diphosphate 2-oxidoreductase(decarboxylating (EC 1.2.4.2), encoded by KUI_RS03485.
- L-Malate <=> H2O + Fumarate in the cytosol. (S)-malate hydro-lyase (fumarate-forming) (EC 4.2.1.2), encoded by KUI_RS02115.
- NADP + Isocitrate <=> NADPH + H+ + Oxalosuccinate in the cytosol. Isocitrate:NADP+ oxidoreductase (decarboxylating) (EC 1.1.1.42), encoded by KUI_RS02095.
- H+ + Oxalosuccinate => CO2 + 2-Oxoglutarate in the cytosol. oxalosuccinate carboxy-lyase (2-oxoglutarate-forming) (EC 1.1.1.42, 4.1.1.-), encoded by KUI_RS02095.